Generated from BioCyc Pathway/Genome Database (SystemsBioinformatics/pub-data): PWY0-1507, BIOTIN-BIOSYNTHESIS-PWY
Organism: Pseudomonas putida KT2440
5 reactions and 3 genes.
The model file names no subsystems; reactions are grouped by the subsystem or pathway that their identifiers have in BiGG, VMH, KEGG or MetaCyc, so a group may be only a fragment of its pathway.

1. S-Adenosyl-L-methionine:8-amino-7-oxononanoate aminotransferase, EC 2.6.1.62
   8-amino-7-oxononanoate + S-adenosyl-L-methionine <-> S-adenosyl-4-methylthio-2-oxobutanoate + 7,8-diaminopelargonate  (CCO-CYTOSOL)
   Genes: PP_4984
   Note: BIOCYC: DAPASYN-RXN

2. 7,8-Diaminononanoate:carbon-dioxide cyclo-ligase, EC 6.3.3.3
   7,8-diaminopelargonate + CO2 + ATP -> dethiobiotin + ADP + 3 H+ + phosphate  (CCO-CYTOSOL)
   Genes: PP_0366
   Note: BIOCYC: DETHIOBIOTIN-SYN-RXN

3. RXN-17472
   2 a reduced [2Fe-2S] ferredoxin + dethiobiotin + a sulfurated + S-adenosyl-L-methionine + H+ -> 2 an oxidized [2Fe-2S] ferredoxin + 9-mercaptodethiobiotin + an unsulfurated + 5'-deoxyadenosine + L-methionine  (CCO-CYTOSOL)
   Genes: PP_0362
   Note: BIOCYC: RXN-17472

4. RXN-17473
   9-mercaptodethiobiotin + S-adenosyl-L-methionine -> biotin + 5'-deoxyadenosine + L-methionine + H+  (CCO-CYTOSOL)
   Genes: PP_0362
   Note: BIOCYC: RXN-17473

5. 2.8.1.6-RXN
   2 a reduced [2Fe-2S] ferredoxin + dethiobiotin + a sulfurated + 2 S-adenosyl-L-methionine -> 2 an oxidized [2Fe-2S] ferredoxin + biotin + an unsulfurated + 2 5'-deoxyadenosine + 2 L-methionine  (CCO-CYTOSOL)
   Genes: PP_0362
   Note: BIOCYC: 2.8.1.6-RXN